iJL208 with inactive CHTNDAe (jclachance/iJL208): Pentose Phosphate Pathway
Organism: an organism or community that the file does not name
5 reactions and 5 genes.

reaction | equation | compartment | EC | gene rule | PMID
6-phosphogluconolactonase | 6-phospho-D-glucono-1,5-lactone + H2O → 6-Phospho-D-gluconate + H+ | cytosol | 3.1.1.31 | Mfl031 | - Closed in the default model.
ribose-5-phosphate isomerase | alpha-D-Ribose 5-phosphate ⇌ D-Ribulose 5-phosphate | cytosol | 5.3.1.6 | Mfl105 | -
ribulose 5-phosphate 3-epimerase | D-Ribulose 5-phosphate ⇌ D-Xylulose 5-phosphate | cytosol | 5.1.3.1 | Mfl223 or Mfl640 | -
transketolase | alpha-D-Ribose 5-phosphate + D-Xylulose 5-phosphate → Glyceraldehyde 3-phosphate + Sedoheptulose 7-phosphate | cytosol | 2.2.1.1 | Mfl349 | - Closed in the default model.
transketolase | D-Erythrose 4-phosphate + D-Xylulose 5-phosphate → D-Fructose 6-phosphate + Glyceraldehyde 3-phosphate | cytosol | 2.2.1.1 | Mfl349 | - Closed in the default model.

Genes: Mfl031, Mfl223, Mfl640, Mfl105, Mfl349